One subsystem of iECs_1301 (pascalaldo/bigg_models_data), a genome-scale metabolic model of an organism or community that the file does not name: 38 reactions and 29 genes.
The model file names no subsystems; reactions are grouped by the subsystem or pathway that their identifiers have in BiGG, VMH, KEGG or MetaCyc, so a group may be only a fragment of its pathway.

reaction | equation | compartment | EC | gene rule | PMID
D-alanine-D-alanine dipeptidase | D-Alanyl-D-alanine + H2O -> 2 D-Alanine | cytosol | 3.4.13.22 | ECs2092 | -
murein D,D-endopeptidase (murein3px4p) (periplasm) | H2O + two disacharide linked murein units, tripeptide crosslinked tetrapeptide (A2pm->D-ala) (middle of chain) -> two linked disacharide tetrapeptide and tripeptide murein units (uncrosslinked, middle of chain) | periplasm | - | ECs4061 or ECs3212 or ECs3021 | -
murein lytic transglycosylase (murein4p3p) (periplasm) | two linked disacharide tetrapeptide and tripeptide murein units (uncrosslinked, middle of chain) -> N-Acetyl-D-glucosamine(anhydrous)N-Acetylmuramyl-tripeptide + N-Acetyl-D-glucosamine(anhydrous)N-Acetylmuramyl-tetrapeptide | periplasm | - | ECs1687 or ECs3424 or ECs3839 or ECs5350 or ECs3673 or ECs3558 | -
N-Acetyl-D-glucosamine(anhydrous)N-Acetylmuramyl-tripeptide amidase (periplasm) | N-Acetyl-D-glucosamine(anhydrous)N-Acetylmuramyl-tripeptide + H2O -> L-alanine-D-glutamate-meso-2,6-diaminoheptanedioate + N-Acetyl-D-glucosamine(anhydrous)N-Acetylmuramic acid | periplasm | - | ECs3306 or ECs3674 or ECs5145 | -
tripeptide (LalaDgluMdap) transport via ABC system (periplasm) | L-alanine-D-glutamate-meso-2,6-diaminoheptanedioate [periplasm] + ATP [cytosol] + H2O [cytosol] -> L-alanine-D-glutamate-meso-2,6-diaminoheptanedioate [cytosol] + ADP [cytosol] + H+ [cytosol] + Phosphate [cytosol] | several | - | ECs1911 and ECs1744 and ECs1745 and ECs1746 and ECs1747 | -
L-alanyl-gamma-D-glutamyl-meso-diaminopimelate hydrolase | L-alanine-D-glutamate-meso-2,6-diaminoheptanedioate + H2O -> meso-2,6-Diaminoheptanedioate + L-alanine-D-glutamate | cytosol | - | ECs1905 | -
L-alanyl-gamma-glutamate epimerase | L-alanine-D-glutamate <-> L-alanine-L-glutamate | cytosol | 5.1.1.20 | ECs1904 | -
L-alanyl-gamma-L-glutamate peptidase | L-alanine-L-glutamate + H2O -> L-Alanine + L-Glutamate | cytosol | 3.4.13.18 | ECs0264 | -
UDP-N-acetylmuramate:L-alanyl-gamma-D-glutamyl-meso-diaminopimelate ligase | L-alanine-D-glutamate-meso-2,6-diaminoheptanedioate + ATP + UDP-N-acetylmuramate -> ADP + H+ + Phosphate + UDP-N-acetylmuramoyl-L-alanyl-D-gamma-glutamyl-meso-2,6-diaminopimelate | cytosol | - | ECs5210 | -
GlcNAc-anhMurNAc transport in via proton symport (periplasm) | N-Acetyl-D-glucosamine(anhydrous)N-Acetylmuramic acid [periplasm] + H+ [periplasm] -> N-Acetyl-D-glucosamine(anhydrous)N-Acetylmuramic acid [cytosol] + H+ [cytosol] | several | - | ECs0487 | -
N-Acetyl-D-glucosamine(anhydrous)N-Acetylmuramyl beta -1,4-N-acetylglucosaminidase | N-Acetyl-D-glucosamine(anhydrous)N-Acetylmuramic acid + H2O -> N-Acetyl-D-glucosamine + 1,6-anhydrous-N-Acetylmuramate | cytosol | - | ECs1485 | -
N-acetylglucosamine kinase | N-Acetyl-D-glucosamine + ATP -> N-Acetyl-D-glucosamine 6-phosphate + ADP + H+ | cytosol | 2.7.1.59 | ECs1497 | -
1,6-anhydrous-N-Acetylmuramate kinase | 1,6-anhydrous-N-Acetylmuramate + ATP + H2O -> N-acetylmuramate 6-phosphate + ADP + H+ | cytosol | - | ECs2349 | -
GlcNAc-anhMurNAc tripeptide transport in via proton symport (periplasm) | N-Acetyl-D-glucosamine(anhydrous)N-Acetylmuramyl-tripeptide [periplasm] + H+ [periplasm] -> N-Acetyl-D-glucosamine(anhydrous)N-Acetylmuramyl-tripeptide [cytosol] + H+ [cytosol] | several | - | ECs0487 | -
N-Acetyl-D-glucosamine(anhydrous)N-Acetylmuramyl-tripeptide amidase | N-Acetyl-D-glucosamine(anhydrous)N-Acetylmuramyl-tripeptide + H2O -> L-alanine-D-glutamate-meso-2,6-diaminoheptanedioate + N-Acetyl-D-glucosamine(anhydrous)N-Acetylmuramic acid | cytosol | - | ECs0114 | -
N-Acetyl-D-glucosamine(anhydrous)N-Acetylmuramyl-tripeptide beta -1,4-N-acetylglucosaminidase | N-Acetyl-D-glucosamine(anhydrous)N-Acetylmuramyl-tripeptide + H2O -> N-Acetyl-D-glucosamine + 1,6-anhydrous-N-Acetylmuramyl-tripeptide | cytosol | - | ECs1485 | -
anhydrous-N-Acetylmuramyl-tripeptide amidase | 1,6-anhydrous-N-Acetylmuramyl-tripeptide + H2O -> L-alanine-D-glutamate-meso-2,6-diaminoheptanedioate + 1,6-anhydrous-N-Acetylmuramate | cytosol | - | ECs0114 | -
N-Acetyl-D-glucosamine(anhydrous)N-Acetylmuramyl-tetrapeptide amidase (periplasm) | N-Acetyl-D-glucosamine(anhydrous)N-Acetylmuramyl-tetrapeptide + H2O -> L-alanine-D-glutamate-meso-2,6-diaminoheptanedioate-D-alanine + N-Acetyl-D-glucosamine(anhydrous)N-Acetylmuramic acid | periplasm | - | ECs3306 or ECs3674 or ECs5145 | -
tetrapeptide L,D-carboxypeptidase (periplasm) | L-alanine-D-glutamate-meso-2,6-diaminoheptanedioate-D-alanine + H2O -> L-alanine-D-glutamate-meso-2,6-diaminoheptanedioate + D-Alanine | periplasm | - | - | -
tetrapeptide (LalaDgluMdapDala) transport via ABC system (periplasm) | L-alanine-D-glutamate-meso-2,6-diaminoheptanedioate-D-alanine [periplasm] + ATP [cytosol] + H2O [cytosol] -> L-alanine-D-glutamate-meso-2,6-diaminoheptanedioate-D-alanine [cytosol] + ADP [cytosol] + H+ [cytosol] + Phosphate [cytosol] | several | - | ECs1743 and ECs1744 and ECs1745 and ECs1746 and ECs1747 | -
tetrapeptide L,D-carboxypeptidase | L-alanine-D-glutamate-meso-2,6-diaminoheptanedioate-D-alanine + H2O -> L-alanine-D-glutamate-meso-2,6-diaminoheptanedioate + D-Alanine | cytosol | - | ECs1688 | -
UDP-N-acetylmuramate:L-alanyl-gamma-D-glutamyl-meso-diaminopimelate-D-alanine ligase | L-alanine-D-glutamate-meso-2,6-diaminoheptanedioate-D-alanine + ATP + UDP-N-acetylmuramate -> ADP + H+ + Phosphate + UDP-N-acetylmuramoyl-L-alanyl-D-gamma-glutamyl-meso-2,6-diaminopimelate-D-alanine | cytosol | - | ECs5210 | -
UDP-N-acetylmuramoyl-L-alanyl-D-gamma-glutamyl-meso-2,6-diaminopimelate-D-alanine L,D-carboxypeptidase | H2O + UDP-N-acetylmuramoyl-L-alanyl-D-gamma-glutamyl-meso-2,6-diaminopimelate-D-alanine -> D-Alanine + UDP-N-acetylmuramoyl-L-alanyl-D-gamma-glutamyl-meso-2,6-diaminopimelate | cytosol | - | ECs1688 | -
N-Acetyl-D-glucosamine(anhydrous)N-Acetylmuramyl-tetrapeptide L,D-carboxypeptidase (periplasmic) | N-Acetyl-D-glucosamine(anhydrous)N-Acetylmuramyl-tetrapeptide + H2O -> D-Alanine + N-Acetyl-D-glucosamine(anhydrous)N-Acetylmuramyl-tripeptide | periplasm | - | - | -
GlcNAc-anhMurNAc tetrapeptide transport in via proton symport (periplasm) | N-Acetyl-D-glucosamine(anhydrous)N-Acetylmuramyl-tetrapeptide [periplasm] + H+ [periplasm] -> N-Acetyl-D-glucosamine(anhydrous)N-Acetylmuramyl-tetrapeptide [cytosol] + H+ [cytosol] | several | - | ECs0487 | -
N-Acetyl-D-glucosamine(anhydrous)N-Acetylmuramyl-tetrapeptide amidase | N-Acetyl-D-glucosamine(anhydrous)N-Acetylmuramyl-tetrapeptide + H2O -> L-alanine-D-glutamate-meso-2,6-diaminoheptanedioate-D-alanine + N-Acetyl-D-glucosamine(anhydrous)N-Acetylmuramic acid | cytosol | - | ECs0114 | -
N-Acetyl-D-glucosamine(anhydrous)N-Acetylmuramyl-tetrapeptide L,D-carboxypeptidase | N-Acetyl-D-glucosamine(anhydrous)N-Acetylmuramyl-tetrapeptide + H2O -> D-Alanine + N-Acetyl-D-glucosamine(anhydrous)N-Acetylmuramyl-tripeptide | cytosol | - | ECs1688 | -
N-Acetyl-D-glucosamine(anhydrous)N-Acetylmuramyl-tetrapeptide beta -1,4-N-acetylglucosaminidase | N-Acetyl-D-glucosamine(anhydrous)N-Acetylmuramyl-tetrapeptide + H2O -> N-Acetyl-D-glucosamine + 1,6-anhydrous-N-Acetylmuramyl-tetrapeptide | cytosol | - | ECs1485 | -
anhydrous-N-Acetylmuramyl-tetrapeptide amidase | 1,6-anhydrous-N-Acetylmuramyl-tetrapeptide + H2O -> L-alanine-D-glutamate-meso-2,6-diaminoheptanedioate-D-alanine + 1,6-anhydrous-N-Acetylmuramate | cytosol | - | ECs0114 | -
anhydrous-N-Acetylmuramyl-tetrapeptide L,D-carboxypeptidase | 1,6-anhydrous-N-Acetylmuramyl-tetrapeptide + H2O -> D-Alanine + 1,6-anhydrous-N-Acetylmuramyl-tripeptide | cytosol | - | ECs1688 | -
murein D,D-endopeptidase (murein5px4p) (periplasm) | H2O + two disacharide linked murein units, pentapeptide crosslinked tetrapeptide (A2pm->D-ala) (middle of chain) -> two linked disacharide pentapeptide and tetrapeptide murein units (uncrosslinked, middle of chain) | periplasm | - | ECs4061 or ECs3212 or ECs3021 | -
murein D,D-endopeptidase (murein4px4px4p) (periplasm) | H2O + three disacharide linked murein units (tetrapeptide crosslinked tetrapeptide (A2pm->D-ala) & tetrapeptide corsslinked tetrapeptide (A2pm->D-ala)) (middle of chain) -> three disacharide linked murein units (tetrapeptide crosslinked tetrapeptide (A2pm->D-ala), one uncrosslinked tetrapaptide) (middle of chain) | periplasm | - | ECs4061 or ECs3212 or ECs3021 | -
murein lytic transglycosylase (murein4px4p4p) (periplasm) | three disacharide linked murein units (tetrapeptide crosslinked tetrapeptide (A2pm->D-ala), one uncrosslinked tetrapaptide) (middle of chain) -> N-Acetyl-D-glucosamine(anhydrous)N-Acetylmuramyl-tetrapeptide + two disacharide linked murein units, tetrapeptide corsslinked tetrapeptide (A2pm->D-ala) (middle of chain) | periplasm | - | ECs3558 or ECs1687 or ECs3839 or ECs3424 or ECs5350 or ECs3673 | -
murein D,D-endopeptidase (murein4px4p) (periplasm) | H2O + two disacharide linked murein units, tetrapeptide corsslinked tetrapeptide (A2pm->D-ala) (middle of chain) -> two linked disacharide tetrapeptide murein units (uncrosslinked, middle of chain) | periplasm | - | ECs4061 or ECs3212 or ECs3021 | -
murein lytic transglycosylase (murein4p4p) (periplasm) | two linked disacharide tetrapeptide murein units (uncrosslinked, middle of chain) -> 2 N-Acetyl-D-glucosamine(anhydrous)N-Acetylmuramyl-tetrapeptide | periplasm | - | ECs3424 or ECs3839 or ECs5350 or ECs3673 or ECs3558 or ECs1687 | -
murein L,D-endopeptidase (murein3px3p) (periplasm) | H2O + two disacharide linked murein units, tripeptide crosslinked tripeptide (A2pm->A2pm) (middle of chain) -> two linked disacharide tripeptide murein units (uncrosslinked, middle of chain) | periplasm | - | - | -
murein lytic transglycosylase (murein3p3p) (periplasm) | two linked disacharide tripeptide murein units (uncrosslinked, middle of chain) -> 2 N-Acetyl-D-glucosamine(anhydrous)N-Acetylmuramyl-tripeptide | periplasm | - | ECs1687 or ECs3839 or ECs3424 or ECs5350 or ECs3673 or ECs3558 | -
murein L,D-endopeptidase (murein5px3p) (periplasm) | H2O + two disacharide linked murein units, pentapeptide corsslinked tripeptide (A2pm->A2pm) (middle of chain) -> two linked disacharide pentapeptide and tripeptide murein units (uncrosslinked, middle of chain) | periplasm | - | - | -

Subsystem: Murein Recycling